A KEGG organism pathway
Organism: Marinobacter adhaerens (Prokaryotes > Bacteria > other Gammaproteobacteria > Marinobacter) (part 2 of 2)
Genes are placed on KEGG's reference pathway by orthology. The organism may not use every step.

Reaction sequence 12
Step 1: Octanoyl-[acp] => [Lipoyl-carrier protein E2]-N6-octanoyl-L-lysine. Octanoyl-[acp] + Lipoyl-carrier protein E2 <=> [Lipoyl-carrier protein E2]-N6-octanoyl-L-lysine + Acyl-carrier protein (R12427, EC 2.3.1.181). Catalysed by lipoyl(octanoyl) transferase: HP15_610.
Step 2: [Lipoyl-carrier protein E2]-N6-octanoyl-L-lysine => Enzyme N6-(dihydrolipoyl)lysine. [Lipoyl-carrier protein E2]-N6-octanoyl-L-lysine + [Fe-S] cluster scaffold protein carrying a [4Fe-4S]2+ cluster + 2 S-Adenosyl-L-methionine + 2 Reduced [2Fe-2S] ferredoxin + 8 H+ <=> Enzyme N6-(dihydrolipoyl)lysine + [Fe-S] cluster scaffold protein + 2 Hydrogen sulfide + 4 Fe2+ + 2 L-Methionine + 2 5'-Deoxyadenosine + 2 Oxidized [2Fe-2S] ferredoxin (R12423, EC 2.8.1.8). Catalysed by lipoyl synthase: HP15_640.
Step 3: From the substrate of step 1: Octanoyl-[acp] => [Glycine cleavage system H]-N6-octanoyl-L-lysine. Octanoyl-[acp] + Glycine cleavage system H <=> [Glycine cleavage system H]-N6-octanoyl-L-lysine + Acyl-carrier protein (R12428, EC 2.3.1.181). Catalysed by lipoyl(octanoyl) transferase: HP15_610.
Step 4: [Glycine cleavage system H]-N6-octanoyl-L-lysine => Dihydrolipoylprotein. [Glycine cleavage system H]-N6-octanoyl-L-lysine + [Fe-S] cluster scaffold protein carrying a [4Fe-4S]2+ cluster + 2 S-Adenosyl-L-methionine + 2 Reduced [2Fe-2S] ferredoxin + 8 H+ <=> Dihydrolipoylprotein + [Fe-S] cluster scaffold protein + 2 Hydrogen sulfide + 4 Fe2+ + 2 L-Methionine + 2 5'-Deoxyadenosine + 2 Oxidized [2Fe-2S] ferredoxin (R12424, EC 2.8.1.8). Catalysed by lipoyl synthase: HP15_640.

Reaction sequence 13
Step 1: L-Glutamate => gamma-L-Glutamyl-L-cysteine. ATP + L-Glutamate + L-Cysteine <=> ADP + Orthophosphate + gamma-L-Glutamyl-L-cysteine (R00894, EC 6.3.2.2). Catalysed by glutamate---cysteine ligase: gshA (HP15_217).
Step 2: gamma-L-Glutamyl-L-cysteine => Glutathione. ATP + gamma-L-Glutamyl-L-cysteine + Glycine <=> ADP + Orthophosphate + Glutathione (R00497, EC 6.3.2.3). Catalysed by glutathione synthase: gshB (HP15_3512).

Reaction sequence 14 (genes listed for only part of it)
Step 1: GTP => 2,5-Diamino-6-(5-phospho-D-ribosylamino)pyrimidin-4(3H)-one. GTP + 4 H2O <=> Formate + 2,5-Diamino-6-(5-phospho-D-ribosylamino)pyrimidin-4(3H)-one + 2 Orthophosphate (R00425, EC 3.5.4.25). Catalysed by GTP cyclohydrolase II: HP15_579; 3,4-dihydroxy 2-butanone 4-phosphate synthase / GTP cyclohydrolase II: HP15_493.
Step 2: 2,5-Diamino-6-(5-phospho-D-ribosylamino)pyrimidin-4(3H)-one => 5-Amino-6-(5'-phosphoribosylamino)uracil. 2,5-Diamino-6-(5-phospho-D-ribosylamino)pyrimidin-4(3H)-one + H2O <=> 5-Amino-6-(5'-phosphoribosylamino)uracil + Ammonia (R03459, EC 3.5.4.26). Catalysed by diaminohydroxyphosphoribosylaminopyrimidine deaminase / 5-amino-6-(5-phosphoribosylamino)uracil reductase: HP15_1937, HP15_492.
Step 3: 5-Amino-6-(5'-phosphoribosylamino)uracil => 5-Amino-6-(5'-phospho-D-ribitylamino)uracil. 5-Amino-6-(5'-phospho-D-ribitylamino)uracil + NADP+ <=> 5-Amino-6-(5'-phosphoribosylamino)uracil + NADPH + H+ (R03458, EC 1.1.1.193). Catalysed by diaminohydroxyphosphoribosylaminopyrimidine deaminase / 5-amino-6-(5-phosphoribosylamino)uracil reductase: HP15_1937, HP15_492.
Step 4: 5-Amino-6-(5'-phospho-D-ribitylamino)uracil => 5-Amino-6-(1-D-ribitylamino)uracil. Reaction R07280. No gene is listed for this step.
Step 5: New starting compound: D-Ribulose 5-phosphate => L-3,4-Dihydroxybutan-2-one 4-phosphate. D-Ribulose 5-phosphate <=> L-3,4-Dihydroxybutan-2-one 4-phosphate + Formate (R07281, EC 4.1.99.12). Catalysed by 3,4-dihydroxy 2-butanone 4-phosphate synthase / GTP cyclohydrolase II: HP15_493.
Step 6: 5-Amino-6-(1-D-ribitylamino)uracil + L-3,4-Dihydroxybutan-2-one 4-phosphate => 6,7-Dimethyl-8-(D-ribityl)lumazine. 5-Amino-6-(1-D-ribitylamino)uracil + L-3,4-Dihydroxybutan-2-one 4-phosphate <=> 6,7-Dimethyl-8-(D-ribityl)lumazine + 2 H2O + Orthophosphate (R04457, EC 2.5.1.78). Catalysed by 6,7-dimethyl-8-ribityllumazine synthase: ribH (HP15_494).
Step 7: 6,7-Dimethyl-8-(D-ribityl)lumazine => Riboflavin. 2 6,7-Dimethyl-8-(D-ribityl)lumazine <=> Riboflavin + 5-Amino-6-(1-D-ribitylamino)uracil (R00066, EC 2.5.1.9). Catalysed by riboflavin synthase: HP15_2264.
Step 8: Riboflavin => FMN. ATP + Riboflavin <=> ADP + FMN (R00549, EC 2.7.1.26). Catalysed by riboflavin kinase / FMN adenylyltransferase: HP15_511.
Step 9: FMN => FAD. ATP + FMN <=> Diphosphate + FAD (R00161, EC 2.7.7.2). Catalysed by riboflavin kinase / FMN adenylyltransferase: HP15_511.

Reaction sequence 15
Step 1: L-Glutamine => Carbamoyl phosphate. 2 ATP + L-Glutamine + HCO3- + H2O <=> 2 ADP + Orthophosphate + L-Glutamate + Carbamoyl phosphate (R00575, EC 6.3.5.5). Catalysed by carbamoyl-phosphate synthase large subunit: HP15_3077; carbamoyl-phosphate synthase small subunit: carA (HP15_3078).
Step 2: Carbamoyl phosphate => N-Carbamoyl-L-aspartate. Carbamoyl phosphate + L-Aspartate <=> Orthophosphate + N-Carbamoyl-L-aspartate (R01397, EC 2.1.3.2). Catalysed by aspartate carbamoyltransferase catalytic subunit: pyrB (HP15_3507).
Step 3: N-Carbamoyl-L-aspartate => (S)-Dihydroorotate. (S)-Dihydroorotate + H2O <=> N-Carbamoyl-L-aspartate (R01993, EC 3.5.2.3). Catalysed by dihydroorotase: HP15_1216, HP15_3506.
Step 4: (S)-Dihydroorotate => Orotate. (S)-Dihydroorotate + Fumarate <=> Orotate + Succinate (R01867, EC 1.3.98.1). Catalysed by dihydroorotate dehydrogenase (fumarate): HP15_3391. Alternatively: (S)-Dihydroorotate + Quinone <=> Orotate + Hydroquinone (R01868, EC 1.3.5.2). Catalysed by dihydroorotate dehydrogenase: pyrD (HP15_1377).
Step 5: Orotate + 5-Phospho-alpha-D-ribose 1-diphosphate => Orotidine 5'-phosphate. Orotidine 5'-phosphate + Diphosphate <=> Orotate + 5-Phospho-alpha-D-ribose 1-diphosphate (R01870, EC 2.4.2.10). Catalysed by orotate phosphoribosyltransferase: pyrE (HP15_298).
Step 6: Orotidine 5'-phosphate => UMP. Orotidine 5'-phosphate <=> UMP + CO2 (R00965, EC 4.1.1.23). Catalysed by orotidine-5'-phosphate decarboxylase: pyrF (HP15_1370).

Reaction sequence 16 (genes listed for only part of it)
Step 1: Sulfur-carrier protein => Adenylyl-[sulfur-carrier protein]. Reaction R07459. No gene is listed for this step.
Step 2: Adenylyl-[sulfur-carrier protein] => Thiocarboxy-[sulfur-carrier protein]. [Enzyme]-S-sulfanylcysteine + Adenylyl-[sulfur-carrier protein] + Reduced acceptor <=> AMP + Thiocarboxy-[sulfur-carrier protein] + [Enzyme]-cysteine + Acceptor (R07461, EC 2.8.1.4). Catalysed by tRNA uracil 4-sulfurtransferase: HP15_3407.
Step 3: New starting compound: L-Tyrosine => Iminoglycine. Reaction R10246. No gene is listed for this step.
Step 4: 1-Deoxy-D-xylulose 5-phosphate + Iminoglycine + Thiocarboxy-[sulfur-carrier protein] => 2-[(2R,5Z)-2-Carboxy-4-methylthiazol-5(2H)-ylidene]ethyl phosphate. 1-Deoxy-D-xylulose 5-phosphate + Iminoglycine + Thiocarboxy-[sulfur-carrier protein] <=> 2-[(2R,5Z)-2-Carboxy-4-methylthiazol-5(2H)-ylidene]ethyl phosphate + Sulfur-carrier protein + 2 H2O (R10247, EC 2.8.1.10). Catalysed by thiazole synthase: HP15_3274.
Step 5: 2-[(2R,5Z)-2-Carboxy-4-methylthiazol-5(2H)-ylidene]ethyl phosphate => 2-(2-Carboxy-4-methylthiazol-5-yl)ethyl phosphate. Reaction R09977. No gene is listed for this step.
Step 6: New starting compound: Aminoimidazole ribotide => 4-Amino-2-methyl-5-(phosphooxymethyl)pyrimidine. Aminoimidazole ribotide + S-Adenosyl-L-methionine <=> 4-Amino-2-methyl-5-(phosphooxymethyl)pyrimidine + 5'-Deoxyadenosine + L-Methionine + Formate + CO (R03472, EC 4.1.99.17). Catalysed by phosphomethylpyrimidine synthase: thiC (HP15_453).
Step 7: 4-Amino-2-methyl-5-(phosphooxymethyl)pyrimidine => 4-Amino-5-hydroxymethyl-2-methylpyrimidine diphosphate. ATP + 4-Amino-2-methyl-5-(phosphooxymethyl)pyrimidine <=> ADP + 4-Amino-5-hydroxymethyl-2-methylpyrimidine diphosphate (R04509, EC 2.7.4.7). Catalysed by hydroxymethylpyrimidine/phosphomethylpyrimidine kinase: thiD (HP15_349).
Step 8: 4-Amino-5-hydroxymethyl-2-methylpyrimidine diphosphate + 2-(2-Carboxy-4-methylthiazol-5-yl)ethyl phosphate => Thiamin monophosphate. 4-Amino-5-hydroxymethyl-2-methylpyrimidine diphosphate + 2-(2-Carboxy-4-methylthiazol-5-yl)ethyl phosphate <=> Thiamin monophosphate + Diphosphate + CO2 (R10712, EC 2.5.1.3). Catalysed by thiamine-phosphate pyrophosphorylase: thiE (HP15_348).
Step 9: Thiamin monophosphate => Thiamin diphosphate. ATP + Thiamin monophosphate <=> ADP + Thiamin diphosphate (R00617, EC 2.7.4.16). Catalysed by thiamine-monophosphate kinase: HP15_496.

Reaction sequence 17 (genes listed for only part of it)
Step 1: L-Valine <=> 3-Methyl-2-oxobutanoic acid. L-Valine + 2-Oxoglutarate <=> 3-Methyl-2-oxobutanoic acid + L-Glutamate (R01214, EC 2.6.1.42). Catalysed by branched-chain amino acid aminotransferase: ilvE (HP15_436).
Step 2: 3-Methyl-2-oxobutanoic acid => 2-Dehydropantoate. 5,10-Methylenetetrahydrofolate + 3-Methyl-2-oxobutanoic acid + H2O <=> Tetrahydrofolate + 2-Dehydropantoate (R01226, EC 2.1.2.11). Catalysed by 3-methyl-2-oxobutanoate hydroxymethyltransferase: panB (HP15_324).
Step 3: 2-Dehydropantoate => (R)-Pantoate. (R)-Pantoate + NADP+ <=> 2-Dehydropantoate + NADPH + H+ (R02472, EC 1.1.1.169). Catalysed by 2-dehydropantoate 2-reductase: panE (HP15_1312), HP15_4040.
Step 4: New starting compound: L-Aspartate => beta-Alanine. Reaction R00489. No gene is listed for this step.
Step 5: (R)-Pantoate + beta-Alanine => Pantothenate. ATP + (R)-Pantoate + beta-Alanine <=> AMP + Diphosphate + Pantothenate (R02473, EC 6.3.2.1). Catalysed by pantoate--beta-alanine ligase: panC (HP15_323).

Reaction sequence 18 (genes listed for only part of it)
Step 1: Tetrahydrofolate => 5,10-Methylenetetrahydrofolate. 5,10-Methylenetetrahydrofolate + Glycine + H2O <=> Tetrahydrofolate + L-Serine (R00945, EC 2.1.2.1). Catalysed by glycine hydroxymethyltransferase: HP15_489.
Step 2: 5,10-Methylenetetrahydrofolate <=> 5,10-Methenyltetrahydrofolate. 5,10-Methylenetetrahydrofolate + NADP+ <=> 5,10-Methenyltetrahydrofolate + NADPH (R01220, EC 1.5.1.5). Catalysed by methylenetetrahydrofolate dehydrogenase (NADP+) / methenyltetrahydrofolate cyclohydrolase: HP15_2187.
Step 3: 5,10-Methenyltetrahydrofolate <=> 10-Formyltetrahydrofolate. 5,10-Methenyltetrahydrofolate + H2O <=> 10-Formyltetrahydrofolate + H+ (R01655, EC 3.5.4.9). Catalysed by methylenetetrahydrofolate dehydrogenase (NADP+) / methenyltetrahydrofolate cyclohydrolase: HP15_2187.
Step 4: 10-Formyltetrahydrofolate => Tetrahydrofolate. Reaction R00943. No gene is listed for this step.

Further reactions
* Uroporphyrinogen III => Precorrin 2. 2 S-Adenosyl-L-methionine + Uroporphyrinogen III <=> 2 S-Adenosyl-L-homocysteine + Precorrin 2 (R03194, EC 2.1.1.107). Catalysed by uroporphyrin-III C-methyltransferase: cysG (HP15_1815); uroporphyrin-III C-methyltransferase: HP15_238.
* Sirohydrochlorin => Cobalt-sirohydrochlorin. Sirohydrochlorin + Cobalt ion <=> Cobalt-sirohydrochlorin + 2 H+ (R05807, EC 4.99.1.3). Catalysed by sirohydrochlorin cobaltochelatase: HP15_1504.
* 1,4-Dihydroxy-2-naphthoyl-CoA => 1,4-Dihydroxy-2-naphthoate. 1,4-Dihydroxy-2-naphthoyl-CoA + H2O <=> 1,4-Dihydroxy-2-naphthoate + CoA (R07262, EC 3.1.2.28). Catalysed by 1,4-dihydroxy-2-naphthoyl-CoA hydrolase: HP15_4051.
* Hydrogenobyrinate a,c diamide => Cob(II)yrinate a,c diamide. Hydrogenobyrinate a,c diamide + Cobalt ion + ATP + H2O <=> Cob(II)yrinate a,c diamide + Orthophosphate + ADP + H+ (R05227, EC 6.6.1.2). Catalysed by cobaltochelatase CobS: HP15_132; cobaltochelatase CobT: HP15_135.
* 1,4-Dihydroxy-2-naphthoate + all-trans-Polyprenyl diphosphate => Demethylmenaquinol. all-trans-Polyprenyl diphosphate + 1,4-Dihydroxy-2-naphthoate <=> Demethylmenaquinol + Diphosphate + CO2 (R10757, EC 2.5.1.74). Catalysed by 1,4-dihydroxy-2-naphthoate polyprenyltransferase: HP15_3575.
* Demethylmenaquinol => Menaquinol. Demethylmenaquinol + S-Adenosyl-L-methionine <=> Menaquinol + S-Adenosyl-L-homocysteine (R09736, EC 2.1.1.163). Catalysed by demethylmenaquinone methyltransferase / 2-methoxy-6-polyprenyl-1,4-benzoquinol methylase: ubiE.
* Cob(II)yrinate a,c diamide => Adenosyl cobyrinate a,c diamide. 2 ATP + 2 Cob(II)yrinate a,c diamide + [Reduced NADPH---hemoprotein reductase] <=> 2 Triphosphate + 2 Adenosyl cobyrinate a,c diamide + [Oxidized NADPH---hemoprotein reductase] (R12184, EC 2.5.1.17). Catalysed by cob(I)alamin adenosyltransferase: HP15_1311.
* Coproporphyrin III => Fe-coproporphyrin III. Fe-coproporphyrin III + 2 H+ <=> Coproporphyrin III + Fe2+ (R11329, EC 4.99.1.9). Catalysed by protoporphyrin/coproporphyrin ferrochelatase: hemH.
* D-Glucose 1-phosphate => UDP-glucose. UTP + D-Glucose 1-phosphate <=> Diphosphate + UDP-glucose (R00289, EC 2.7.7.9). Catalysed by UTP--glucose-1-phosphate uridylyltransferase: galU (HP15_1935).
* UDP-glucose => UDP-glucuronate. UDP-glucose + H2O + 2 NAD+ <=> UDP-glucuronate + 2 NADH + 2 H+ (R00286, EC 1.1.1.22). Catalysed by UDPglucose 6-dehydrogenase: udg (HP15_2047), ugd (HP15_2385).
* 3-Aminopropanal => beta-Alanine. 3-Aminopropanal + NAD+ + H2O <=> beta-Alanine + NADH + H+ (R00904, EC 1.2.1.3). Catalysed by aldehyde dehydrogenase (NAD+): HP15_3945.
* 8-Amino-7-(carboxyamino)nonanoate => Dethiobiotin. 8-Amino-7-(carboxyamino)nonanoate + ATP <=> Dethiobiotin + ADP + Orthophosphate (R12934, EC 6.3.3.3). Catalysed by dethiobiotin synthetase: bioD.
* Chorismate => 4-Amino-4-deoxychorismate. Chorismate + L-Glutamine <=> 4-Amino-4-deoxychorismate + L-Glutamate (R01716, EC 2.6.1.85). Catalysed by para-aminobenzoate synthetase component I: HP15_1851.
* 4-Amino-4-deoxychorismate => 4-Aminobenzoate. 4-Amino-4-deoxychorismate <=> 4-Aminobenzoate + Pyruvate (R05553, EC 4.1.3.38). Catalysed by 4-amino-4-deoxychorismate lyase: HP15_2209.
* Phylloquinone => Phylloquinol. Phylloquinone + NADH + H+ <=> Phylloquinol + NAD+ (R03816, EC 1.6.5.2). Catalysed by NAD(P)H dehydrogenase (quinone): HP15_1266, wrbA (HP15_2973).
* Heme => Heme O. Heme + H2O + trans,trans-Farnesyl diphosphate <=> Heme O + Diphosphate (R07411, EC 2.5.1.141). Catalysed by heme o synthase: cyoE2 (HP15_3780).
* Heme O => Heme A. Heme O + H2O + 2 Acceptor <=> Heme A + 2 Reduced acceptor (R07412, EC 1.17.99.9). Catalysed by heme a synthase: HP15_3778.
* GTP => 7,8-Dihydroneopterin 3'-triphosphate. GTP + H2O <=> 7,8-Dihydroneopterin 3'-triphosphate + Formate (R00424, EC 3.5.4.16). Catalysed by GTP cyclohydrolase IA: folE, gch1.
* 4-Methyl-5-(2-phosphooxyethyl)thiazole + 4-Amino-5-hydroxymethyl-2-methylpyrimidine diphosphate => Thiamin monophosphate. 4-Amino-5-hydroxymethyl-2-methylpyrimidine diphosphate + 4-Methyl-5-(2-phosphooxyethyl)thiazole <=> Diphosphate + Thiamin monophosphate (R03223, EC 2.5.1.3). Catalysed by thiamine-phosphate pyrophosphorylase: thiE.
* Menaquinone => Menaquinol. Menaquinone + H+ + NADH <=> Menaquinol + NAD+ (R02964, EC 1.6.5.2). Catalysed by NAD(P)H dehydrogenase (quinone): HP15_1266, wrbA.
* NAD+ => NADP+. ATP + NAD+ <=> ADP + NADP+ (R00104, EC 2.7.1.23). Catalysed by NAD+ kinase: ppnK (HP15_1060).
* Dihydrofolate <=> Folate. Dihydrofolate + NAD+ <=> Folate + NADH + H+ (R02235, EC 1.5.1.3). Catalysed by dihydrofolate reductase: HP15_587.
* Folate => Tetrahydrofolate. Tetrahydrofolate + 2 NAD+ <=> Folate + 2 NADH + 2 H+ (R00937, EC 1.5.1.3). Catalysed by dihydrofolate reductase: HP15_587.
* Tetrahydrofolate <=> THF-L-glutamate. ATP + Tetrahydrofolate + L-Glutamate <=> ADP + Orthophosphate + THF-L-glutamate (R00942, EC 6.3.2.17). Catalysed by dihydrofolate synthase / folylpolyglutamate synthase: HP15_1824.
* Folate => Tetrahydrofolate. Tetrahydrofolate + 2 NADP+ <=> Folate + 2 NADPH + 2 H+ (R00940, EC 1.5.1.3). Catalysed by dihydrofolate reductase: HP15_587.
* Dihydrofolate <=> Folate. Dihydrofolate + NADP+ <=> Folate + NADPH + H+ (R02236, EC 1.5.1.3). Catalysed by dihydrofolate reductase: HP15_587.
* UDP-glucuronate <=> UDP-D-galacturonate (R01385, EC 5.1.3.6). Catalysed by UDP-glucuronate 4-epimerase: HP15_2023.
* Thiamine => 5-(2-Hydroxyethyl)-4-methylthiazole + 4-Amino-5-hydroxymethyl-2-methylpyrimidine. Thiamine + H2O <=> 4-Amino-5-hydroxymethyl-2-methylpyrimidine + 5-(2-Hydroxyethyl)-4-methylthiazole + H+ (R02133, EC 3.5.99.2). Catalysed by thiaminase (transcriptional activator TenA): HP15_2778.
* 4-Amino-5-hydroxymethyl-2-methylpyrimidine => 4-Amino-2-methyl-5-(phosphooxymethyl)pyrimidine. ATP + 4-Amino-5-hydroxymethyl-2-methylpyrimidine <=> ADP + 4-Amino-2-methyl-5-(phosphooxymethyl)pyrimidine (R03471, EC 2.7.1.49). Catalysed by hydroxymethylpyrimidine/phosphomethylpyrimidine kinase: thiD.
* Enzyme N6-(dihydrolipoyl)lysine <=> Enzyme N6-(lipoyl)lysine. Enzyme N6-(dihydrolipoyl)lysine + NAD+ <=> Enzyme N6-(lipoyl)lysine + NADH + H+ (R07618, EC 1.8.1.4). Catalysed by dihydrolipoyl dehydrogenase: lpdG (HP15_1523), HP15_1657, HP15_3255, lpdG (HP15_65).
* L-Methionine => S-Adenosyl-L-methionine. Orthophosphate + Diphosphate + S-Adenosyl-L-methionine <=> ATP + L-Methionine + H2O (R00177, EC 2.5.1.6). Catalysed by S-adenosylmethionine synthetase: metK (HP15_2915).
* Cob(I)alamin => Cobamide coenzyme. ATP + Cob(I)alamin <=> Triphosphate + Cobamide coenzyme (R01492, EC 2.5.1.17). Catalysed by cob(I)alamin adenosyltransferase: HP15_1311.
* Biopterin => Tetrahydrobiopterin. Tetrahydrobiopterin + 2 NADP+ <=> Biopterin + 2 NADPH + 2 H+ (R01812, EC 1.5.1.33). Catalysed by pteridine reductase: HP15_2995.
* L-Cysteine => [Enzyme]-S-sulfanylcysteine. [Enzyme]-cysteine + L-Cysteine <=> [Enzyme]-S-sulfanylcysteine + L-Alanine (R07460, EC 2.8.1.7). Catalysed by cysteine desulfurase: HP15_1488.
* Biopterin => 7,8-Dihydrobiopterin. 7,8-Dihydrobiopterin + NADP+ <=> Biopterin + NADPH + H+ (R12644, EC 1.5.1.33). Catalysed by pteridine reductase: HP15_2995.
* 7,8-Dihydrobiopterin => Tetrahydrobiopterin. Tetrahydrobiopterin + NADP+ <=> 7,8-Dihydrobiopterin + NADPH + H+ (R11765, EC 1.5.1.3, 1.5.1.33). Catalysed by dihydrofolate reductase: HP15_587; pteridine reductase: HP15_2995.
* THF-polyglutamate <=> THF-polyglutamate. ATP + THF-polyglutamate(n) + L-Glutamate <=> ADP + Orthophosphate + THF-polyglutamate(n+1) (R04241, EC 6.3.2.17). Catalysed by dihydrofolate synthase / folylpolyglutamate synthase: HP15_1824.

Name of this pathway: Biosynthesis of cofactors - Marinobacter adhaerens
KEGG pathway mad01240

Modules complete in this genome
* Tetrahydrofolate biosynthesis, GTP => THF (M00126)
* Adenine ribonucleotide biosynthesis, IMP => ADP,ATP (M00049)
* Pyrimidine ribonucleotide biosynthesis, UMP => UDP/UTP,CDP/CTP (M00052)
* NAD biosynthesis, aspartate => quinolinate => NAD (M00115)
* Ubiquinone biosynthesis, prokaryotes, chorismate (+ polyprenyl-PP) => ubiquinol (M00117)
* Glutathione biosynthesis, glutamate => glutathione (M00118)
* Coenzyme A biosynthesis, pantothenate => CoA (M00120)
* Heme biosynthesis, plants and bacteria, glutamate => heme (M00121)
* Biotin biosynthesis, pimeloyl-ACP/CoA => biotin (M00123)
* Pyridoxal phosphate biosynthesis, erythrose-4P => pyridoxal-P (M00124)
* Pimeloyl-ACP biosynthesis, BioC-BioH pathway, malonyl-ACP => pimeloyl-ACP (M00572)
* Lipoic acid biosynthesis, plants and bacteria, octanoyl-ACP => dihydrolipoyl-E2/H (M00881)
* Molybdenum cofactor biosynthesis, GTP => molybdenum cofactor (M00880)
